One subsystem of Generated from BioCyc Pathway/Genome Database (bernardnguyen/RetSynth), a genome-scale metabolic model of an organism or community that the file does not name: 28 reactions and 3 genes.

1. RXN-17357-CARBON-MONOXIDE/CPD-9849/WATER//CARBON-DIOXIDE/CPD-18075.57., EC 1.2.5.3
   carbon monoxide + II-dihydromenaquinone-9 + H2O => CO2 + II-dihydromenaquinol-9  (CCO-CYTOSOL)
   Genes: G-44376 and G-44377 and G-44378

2. RXN-17357-CARBON-MONOXIDE/CPD-9728/WATER//CARBON-DIOXIDE/REDUCED-MENAQUINONE.67., EC 1.2.5.3
   carbon monoxide + menaquinone-8 + H2O => CO2 + menaquinol-8  (CCO-CYTOSOL)
   Genes: G-44376 and G-44377 and G-44378

3. RXN-17357-CARBON-MONOXIDE/CPD-9718/WATER//CARBON-DIOXIDE/CPD-12125.57., EC 1.2.5.3
   carbon monoxide + menaquinone-7 + H2O => CO2 + menaquinol-7  (CCO-CYTOSOL)
   Genes: G-44376 and G-44377 and G-44378

4. RXN-17357-CARBON-MONOXIDE/CPD-9719/WATER//CARBON-DIOXIDE/CPD-12127.57., EC 1.2.5.3
   carbon monoxide + menaquinone-10 + H2O => CO2 + menaquinol-10  (CCO-CYTOSOL)
   Genes: G-44376 and G-44377 and G-44378

5. RXN-17357-CARBON-MONOXIDE/CPD-9720/WATER//CARBON-DIOXIDE/CPD-12126.57., EC 1.2.5.3
   carbon monoxide + menaquinone-9 + H2O => CO2 + menaquinol-9  (CCO-CYTOSOL)
   Genes: G-44376 and G-44377 and G-44378

6. RXN-17357-CARBON-MONOXIDE/CPD-9721/WATER//CARBON-DIOXIDE/CPD-12130.57., EC 1.2.5.3
   carbon monoxide + menaquinone-13 + H2O => CO2 + menaquinol-13  (CCO-CYTOSOL)
   Genes: G-44376 and G-44377 and G-44378

7. RXN-17357-CARBON-MONOXIDE/CPD-9722/WATER//CARBON-DIOXIDE/CPD-12129.57., EC 1.2.5.3
   carbon monoxide + menaquinone-12 + H2O => CO2 + menaquinol-12  (CCO-CYTOSOL)
   Genes: G-44376 and G-44377 and G-44378

8. RXN-17357-CARBON-MONOXIDE/CPD-9723/WATER//CARBON-DIOXIDE/CPD-12128.57., EC 1.2.5.3
   carbon monoxide + menaquinone-11 + H2O => CO2 + menaquinol-11  (CCO-CYTOSOL)
   Genes: G-44376 and G-44377 and G-44378

9. RXN-17357-CARBON-MONOXIDE/CPD-9724/WATER//CARBON-DIOXIDE/CPD-12124.57., EC 1.2.5.3
   carbon monoxide + menaquinone-6 + H2O => CO2 + menaquinol-6  (CCO-CYTOSOL)
   Genes: G-44376 and G-44377 and G-44378

10. RXN-17357-CARBON-MONOXIDE/CPD-9731/WATER//CARBON-DIOXIDE/CPD-12117.57., EC 1.2.5.3
   carbon monoxide + demethylmenaquinone-7 + H2O => CO2 + demethylmenaquinol-7  (CCO-CYTOSOL)
   Genes: G-44376 and G-44377 and G-44378

11. RXN-17357-CARBON-MONOXIDE/CPD-9732/WATER//CARBON-DIOXIDE/CPD-12116.57., EC 1.2.5.3
   carbon monoxide + demethylmenaquinone-6 + H2O => CO2 + demethylmenaquinol-6  (CCO-CYTOSOL)
   Genes: G-44376 and G-44377 and G-44378

12. RXN-17357-CARBON-MONOXIDE/CPD-9733/WATER//CARBON-DIOXIDE/CPD-12118.57., EC 1.2.5.3
   carbon monoxide + demethylmenaquinone-9 + H2O => CO2 + demethylmenaquinol-9  (CCO-CYTOSOL)
   Genes: G-44376 and G-44377 and G-44378

13. RXN-17357-CARBON-MONOXIDE/CPD-9968/WATER//CARBON-DIOXIDE/CPD-12119.57., EC 1.2.5.3
   carbon monoxide + demethylmenaquinone-10 + H2O => CO2 + demethylmenaquinol-10  (CCO-CYTOSOL)
   Genes: G-44376 and G-44377 and G-44378

14. RXN-17357-CARBON-MONOXIDE/CPD-9969/WATER//CARBON-DIOXIDE/CPD-12120.57., EC 1.2.5.3
   carbon monoxide + demethylmenaquinone-11 + H2O => CO2 + demethylmenaquinol-11  (CCO-CYTOSOL)
   Genes: G-44376 and G-44377 and G-44378

15. RXN-17357-CARBON-MONOXIDE/CPD-9970/WATER//CARBON-DIOXIDE/CPD-12121.57., EC 1.2.5.3
   carbon monoxide + demethylmenaquinone-12 + H2O => CO2 + demethylmenaquinol-12  (CCO-CYTOSOL)
   Genes: G-44376 and G-44377 and G-44378

16. RXN-17357-CARBON-MONOXIDE/CPD-9971/WATER//CARBON-DIOXIDE/CPD-12122.57., EC 1.2.5.3
   carbon monoxide + demethylmenaquinone-13 + H2O => CO2 + demethylmenaquinol-13  (CCO-CYTOSOL)
   Genes: G-44376 and G-44377 and G-44378

17. RXN-17357-CARBON-MONOXIDE/DEMETHYLMENAQUINONE/WATER//CARBON-DIOXIDE/CPD-12115.68., EC 1.2.5.3
   carbon monoxide + demethylmenaquinone-8 + H2O => CO2 + demethylmenaquinol-8  (CCO-CYTOSOL)
   Genes: G-44376 and G-44377 and G-44378

18. RXN-17357-CARBON-MONOXIDE/PLASTOQUINONE-9/WATER//CARBON-DIOXIDE/CPD-12829.64., EC 1.2.5.3
   carbon monoxide + plastoquinone-9 + H2O => CO2 + plastoquinol-9  (CCO-CYTOSOL)
   Genes: G-44376 and G-44377 and G-44378

19. RXN-17357-CARBON-MONOXIDE/CPD-9717/WATER//CARBON-DIOXIDE/CPD-9955.56., EC 1.2.5.3
   carbon monoxide + ubiquinone-7 + H2O => CO2 + ubiquinol-7  (CCO-CYTOSOL)
   Genes: G-44376 and G-44377 and G-44378

20. RXN-17357-CARBON-MONOXIDE/CPD0-1118/WATER//CARBON-DIOXIDE/CPD0-2061.58., EC 1.2.5.3
   carbon monoxide + ubiquinone-1 + H2O => CO2 + ubiquinol-1  (CCO-CYTOSOL)
   Genes: G-44376 and G-44377 and G-44378

21. RXN-17357-CARBON-MONOXIDE/CPD0-1464/WATER//CARBON-DIOXIDE/CPD-15062.58., EC 1.2.5.3
   carbon monoxide + ubiquinone-0 + H2O => CO2 + ubiquinol-0  (CCO-CYTOSOL)
   Genes: G-44376 and G-44377 and G-44378

22. RXN-17357-CARBON-MONOXIDE/UBIQUINONE-10/WATER//CARBON-DIOXIDE/CPD-9958.61., EC 1.2.5.3
   carbon monoxide + ubiquinone-10 + H2O => CO2 + ubiquinol-10  (CCO-CYTOSOL)
   Genes: G-44376 and G-44377 and G-44378

23. RXN-17357-CARBON-MONOXIDE/UBIQUINONE-2/WATER//CARBON-DIOXIDE/QH2.55., EC 1.2.5.3
   carbon monoxide + ubiquinone-2 + H2O => CO2 + ubiquinol-2  (CCO-CYTOSOL)
   Genes: G-44376 and G-44377 and G-44378

24. RXN-17357-CARBON-MONOXIDE/UBIQUINONE-6/WATER//CARBON-DIOXIDE/UBIQUINOL-30.64., EC 1.2.5.3
   carbon monoxide + ubiquinone-6 + H2O => CO2 + ubiquinol-6  (CCO-CYTOSOL)
   Genes: G-44376 and G-44377 and G-44378

25. RXN-17357-CARBON-MONOXIDE/UBIQUINONE-8/WATER//CARBON-DIOXIDE/CPD-9956.60., EC 1.2.5.3
   carbon monoxide + ubiquinone-8 + H2O => CO2 + ubiquinol-8  (CCO-CYTOSOL)
   Genes: G-44376 and G-44377 and G-44378

26. RXN-17357-CARBON-MONOXIDE/UBIQUINONE-9/WATER//CARBON-DIOXIDE/CPD-9957.60., EC 1.2.5.3
   carbon monoxide + ubiquinone-9 + H2O => CO2 + ubiquinol-9  (CCO-CYTOSOL)
   Genes: G-44376 and G-44377 and G-44378

27. RXN-17357-CARBON-MONOXIDE/2-METHYL-3-PHYTYL-14-NAPHTHOQUINONE/WATER//CARBON-DIOXIDE/CPD-12831.84., EC 1.2.5.3
   carbon monoxide + phylloquinone + H2O => CO2 + phylloquinol  (CCO-CYTOSOL)
   Genes: G-44376 and G-44377 and G-44378

28. RXN-17357-CARBON-MONOXIDE/CPD-9612/WATER//CARBON-DIOXIDE/CPD-15301.57., EC 1.2.5.3
   carbon monoxide + caldariellaquinone + H2O => CO2 + caldariellaquinol  (CCO-CYTOSOL)
   Genes: G-44376 and G-44377 and G-44378

Subsystem: carbon monoxide oxidation to CO2